One subsystem of AGORA2 Staphylococcus aureus M0173, a genome-scale metabolic model of Staphylococcus aureus M0173, version 2.01: 13 reactions and 16 genes.

- N-acetylneuraminate => N-acetyl-D-mannosamine + Pyruvate in the cytosol. N-Acetylneuraminate lyase (EC 4.1.3.3), encoded by SWU_RS09880.
- N-acetyl-D-mannosamine + ATP => N-acetyl-D-mannosamine 6-phosphate(2-) + ADP + H+ in the cytosol. N-Acetyl-D-Mannosamine Kinase (EC 2.7.1.60), encoded by SWU_RS09885.
- N-acetyl-D-mannosamine 6-phosphate(2-) <=> N-acetyl-D-glucosamine 6-phosphate(2-) in the cytosol. N-acetylmannosamine 6-phosphate epimerase (EC 5.1.3.9), encoded by SWU_RS09895.
- N-acetyl-D-glucosamine 6-phosphate(2-) + H2O => Acetate + D-Glucosamine 6-phosphate in the cytosol. N-Acetylglucosamine-6-Phosphate Deacetylase (EC 3.5.1.25), encoded by SWU_RS11755.
- D-Glucosamine 6-phosphate + H2O => D-Fructose 6-phosphate + Ammonium in the cytosol. Glucosamine-6-Phosphate Deaminase (EC 3.5.99.6), encoded by SWU_RS11105.
- D-Fructose 6-phosphate + L-glutamine => D-Glucosamine 6-phosphate + L-glutamate in the cytosol. Glutamine-Fructose-6-Phosphate Transaminase (EC 2.6.1.16), encoded by 1157013.3.317.peg.
- H2O + UDP-N-acetyl-alpha-D-glucosamine(2-) <=> N-acetyl-D-mannosamine + H+ + UDP in the cytosol. UDP-N-acetyl-D-glucosamine 2-epimerase (Hydrolysis) (EC 3.2.1.183, 5.1.3.14, 5.1.3.7), encoded by SWU_RS05450 or SWU_RS09100 or SWU_RS09145.
- N-Acetyl-D-glucosamine 1-phosphate + H+ + UTP => Diphosphate + UDP-N-acetyl-alpha-D-glucosamine(2-) in the cytosol. UDP-N-Acetylglucosamine Diphosphorylase (EC 2.7.7.23), encoded by 1157013.3.1333_5_4.peg.
- UDP-N-acetyl-alpha-D-glucosamine(2-) <=> UDP-N-acetyl-D-mannosamine in the cytosol. UDP-N-acetylglucosamine 2-epimerase (EC 5.1.3.14), encoded by SWU_RS05450 or SWU_RS09145 or SWU_RS09100.
- UDP-N-acetyl-D-mannosamine + Undecaprenyl diphospho N-acetyl-glucosamine <=> N-Acetyl-beta-D-mannosaminyl-1,4-N-acetyl-D- glucosaminyldiphosphoundecaprenol + H+ + UDP in the cytosol. beta-1,4-N-acetylmannosaminyltransferase (EC 2.4.1.187), encoded by SWU_RS11430.
- H2O + 2 NAD+ + UDP-N-acetyl-D-mannosamine => 3 H+ + 2 NADH + UDP-N-acetyl-D-mannosaminouronate in the cytosol. UDP-N-acetyl-D-mannosamine oxidoreductase (EC 1.1.1.336), encoded by SWU_RS09140.
- UDP-N-acetyl-alpha-D-glucosamine(2-) <=> UDP-N-acetyl-D-galactosamine(2-) in the cytosol. UDP-N-Acetylglucosamine 4-Epimerase (EC 5.1.3.7), encoded by SWU_RS09135 or SWU_RS08960.
- Phosphoenolpyruvate + UDP-N-acetyl-alpha-D-glucosamine(2-) <=> phosphate + UDP-N-acetyl-3-O-(1-carboxyvinyl)-D-glucosamine in the cytosol. UDP-N-acetylglucosamine 1-carboxyvinyltransferase (EC 2.5.1.7), encoded by SWU_RS05395 or SWU_RS05515.

Subsystem: Aminosugar metabolism